Folate biosynthesis in Prevotella denticola
Subsystem of 28129.60 (emmamglass/PATHGENN), a genome-scale metabolic model of Prevotella denticola. It holds 14 reactions and 15 genes.
The model file names no subsystems; reactions are grouped by the subsystem or pathway that their identifiers have in BiGG, VMH, KEGG or MetaCyc, so a group may be only a fragment of its pathway.
Identifiers like pdn:HMPREF9137_0481 are KEGG genes, often of other species, which seem to stand in for this genome's matching genes.

1. Aminodeoxychorismate Synthase, EC 2.6.1.85
   L-Glutamine + Chorismate <-> L-Glutamate + ADC  (cytosol)
   Genes: pdn:HMPREF9137_0481 or roa:Pd630_LPD03332

2. 7,8-dihydrofolate synthetase, EC 6.3.2.12, 6.3.2.17
   Dihydropteroate + ATP + L-Glutamate -> ADP + Phosphate + H+ + Dihydrofolate  (cytosol)
   Genes: pdn:HMPREF9137_1865

3. Aminodeoxychorismate Lyase, EC 4.1.3.38
   ADC -> ABEE + Pyruvate + H+  (cytosol)
   Genes: pdn:HMPREF9137_0482

4. (2-amino-4-hydroxy-7,8-dihydropteridin-6-yl)methyl-diphosphate:4-aminobenzoate 2-amino-4-hydroxydihydropteridine-6-methenyltransferase, EC 2.5.1.15
   ABEE + 2-Amino-4-hydroxy-6-hydroxymethyl-7-8-dihydropteridinediphosphate -> PPi + Dihydropteroate  (cytosol)
   Genes: pdn:HMPREF9137_0315

5. 2-Amino-4-hydroxy-6-hydroxymethyl-7,8-dihydropteridine:4-, EC 2.5.1.15
   ABEE + 6-hydroxymethyl dihydropterin <-> H2O + Dihydropteroate  (cytosol)
   Genes: pdn:HMPREF9137_0315

6. Gtp 8,9-Hydrolase, EC 3.5.4.16
   H2O + GTP -> Formamidopyrimidine nucleoside triphosphate + H+  (cytosol)
   Genes: pdn:HMPREF9137_1057 or gha:NCTC10459_00851 or wsu:WS2117

7. Formamidopyrimidine Nucleoside Triphosphate Amidohydrolase, EC 3.5.4.16
   H2O + Formamidopyrimidine nucleoside triphosphate <-> 2,5-Diaminopyrimidine nucleoside triphosphate + Formate + H+  (cytosol)
   Genes: pdn:HMPREF9137_1057 or gha:NCTC10459_00851 or wsu:WS2117

8. 2,5-Diaminopyrimidine Nucleoside Triphosphate Mutase, EC 3.5.4.16
   2,5-Diaminopyrimidine nucleoside triphosphate <-> 2,5-Diamino-6-(5'-triphosphoryl-3',4'-trihydroxy-2'-oxopentyl)- amino-4-oxopyrimidine  (cytosol)
   Genes: pdn:HMPREF9137_1057 or gha:NCTC10459_00851 or wsu:WS2117

9. 2-Amino-4-Hydroxy-6-(Erythro-1,2,3-Trihydroxypropyl) Dihydropteridine Triphosphate Hydrolase, EC 3.5.4.16
   2,5-Diamino-6-(5'-triphosphoryl-3',4'-trihydroxy-2'-oxopentyl)- amino-4-oxopyrimidine -> 7,8-Dihydroneopterin 3'-triphosphate + H2O  (cytosol)
   Genes: pdn:HMPREF9137_1057 or gha:NCTC10459_00851 or wsu:WS2117

10. 2-Amino-4-Hydroxy-6-(Erythro-1,2,3-Trihydroxypropyl) Dihydropteridine Triphosphate Phosphohydrolase (Alkaline Optimum), EC 3.1.3.1
   3 H2O + 7,8-Dihydroneopterin 3'-triphosphate -> 3 Phosphate + 2 H+ + Dihydroneopterin  (cytosol)
   Genes: llm:llmg_1854

11. Dihydroneopterin Aldolase, EC 4.1.2.25
   Dihydroneopterin <-> Glycolaldehyde + 6-hydroxymethyl dihydropterin  (cytosol)
   Genes: pdn:HMPREF9137_2496

12. 2-amino-4-hydroxy-6-hydroxymethyldihydropteridine diphosphokinase, EC 2.7.6.3
   6-hydroxymethyl dihydropterin + ATP <-> 2-Amino-4-hydroxy-6-hydroxymethyl-7-8-dihydropteridinediphosphate + AMP + 2 H+  (cytosol)
   Genes: pdn:HMPREF9137_1082 or pdn:HMPREF9137_1393

13. 7-carboxy-7-carbaguanine:ammonia ligase (ADP-forming), EC 6.3.4.20
   2-amino-4-oxo-4,7-dihydro-3H-pyrrolo[2,3-d]pyrimidine-5-carboxylate + ATP + NH3 -> 7-Cyano-7-deazaguanine + H2O + ADP + Phosphate + H+  (cytosol)
   Genes: pdn:HMPREF9137_0109

14. Molybdenum Cofactor Biosynthesis Protein 1, EC 4.1.99.18
   H2O + GTP -> 8-amino-2,12,12-trihydroxy-4,4a,5a,6,9,10,11,11a,12,12a-decahydro-[1,3,2]dioxaphosphinino[4',5':5,6]pyrano[3,2-g]pteridine 2-oxide + PPi + H+  (cytosol)
   Genes: salv:SALWKB2_0633 or acry:AC20117_22920

Genes: pdn:HMPREF9137_0482, pdn:HMPREF9137_1082, pdn:HMPREF9137_1393, pdn:HMPREF9137_1865, pdn:HMPREF9137_0481, roa:Pd630_LPD03332, pdn:HMPREF9137_2496, pdn:HMPREF9137_1057, gha:NCTC10459_00851, wsu:WS2117, pdn:HMPREF9137_0109, pdn:HMPREF9137_0315, salv:SALWKB2_0633, acry:AC20117_22920, llm:llmg_1854